A KEGG organism pathway
Organism: Celeribacter indicus (Prokaryotes > Bacteria > Alphaproteobacteria > Celeribacter)
Derived from the reference map by orthology, which does not show that the pathway is active here.

Reaction sequence 1 (genes listed for only part of it):
1) Sulfate => Adenylyl sulfate. ATP + Sulfate <=> Diphosphate + Adenylyl sulfate (R00529, EC 2.7.7.4). Catalysed by sulfate adenylyltransferase: P73_3623.
2) Adenylyl sulfate => 3'-Phosphoadenylyl sulfate. Reaction R00509. No gene is listed for this step.
3) 3'-Phosphoadenylyl sulfate => Sulfite. Thioredoxin + 3'-Phosphoadenylyl sulfate <=> Thioredoxin disulfide + Sulfite + Adenosine 3',5'-bisphosphate (R02021, EC 1.8.4.8). Catalysed by phosphoadenosine phosphosulfate reductase: P73_3001.
4) Sulfite => Hydrogen sulfide. Hydrogen sulfide + 3 NADP+ + 3 H2O <=> Sulfite + 3 NADPH + 3 H+ (R00858, EC 1.8.1.2). Catalysed by sulfite reductase (NADPH) flavoprotein alpha-component: P73_4535; sulfite reductase (NADPH) hemoprotein beta-component: P73_3000.

Further reactions:
* Thiosulfate => Sulfate. Thiosulfate + 5 H2O + 8 Ferricytochrome c <=> 2 Sulfate + 8 Ferrocytochrome c + 10 H+ (R10151). Catalysed by sulfur-oxidizing protein SoxY: P73_1554; sulfur-oxidizing protein SoxZ: P73_1555.
* Hydrogen sulfide => L-Cysteine. O-Acetyl-L-serine + Hydrogen sulfide <=> L-Cysteine + Acetate (R00897, EC 2.5.1.47). Catalysed by cysteine synthase: P73_1747, P73_2913.

This pathway is Sulfur cycle - Celeribacter indicus.
KEGG pathway cid01320
Class: Pathway map

Sulfur is one of the six most common chemical elements CHNOPS that constitute living organisms. This map shows a biogeochemical cycle of sulfur compounds and how different microorganisms are responsible for chemical transformations under different environments including atmospheric, hydrospheric and lithospheric environments. Details of chemical reactions and responsible enzymes are shown in map00920 for Sulfur metabolism. Here chemical transformations are represented by KEGG modules, including sulfur reduction from elemental sulfur to hydrogen sulfide by sulfur-reducing bacteria and archaea, sulfide oxidation from hydrogen sulfide to elemental sulfur by sulfur-oxidizing phototrophs, sulfur oxidataion from thiosulfate to sulfate by sulfur-oxidizing chemotrophs, dissimilatory sulfate reduction by sulfate-reducing bacteria and archaea, and assimilatory sulfate reduction by both prokaryotes and eukaryotes excluding animals.

Modules complete in this genome:
* Cysteine biosynthesis, serine => cysteine (M00021)
